One subsystem of Streptococcus_danieliae_DSM22233.comb (thh32/MiMiC2), a genome-scale metabolic model of Streptococcus danieliae: 18 reactions and 1 gene.
The model file names no subsystems; reactions are grouped by the subsystem or pathway that their identifiers have in BiGG, VMH, KEGG or MetaCyc, so a group may be only a fragment of its pathway.

reaction | equation | compartment | EC | gene rule | PMID
acetyl-CoA C-acyltransferase, putative / 3-ketoacyl-CoA thiolase, putative | CoA + 3alpha,7alpha-Dihydroxy-5beta-24-oxocholestanoyl-CoA => Propionyl-CoA + Chenodeoxyglycocholoyl-CoA | cytosol | 2.3.1.16 | NODE_26_length_3378_cov_1.158134_1367_396 | -
acetyl-CoA:propanoyl-CoA 2-C-acetyltransferase | Acetyl-CoA + Propionyl-CoA <=> CoA + 2-Methylacetoacetyl-CoA | cytosol | 2.3.1.16 | NODE_26_length_3378_cov_1.158134_1367_396 | -
rxn03796 | CoA + Benzoyl acetyl-CoA <=> H+ + Acetyl-CoA + Benzoyl-CoA | cytosol | 2.3.1.16 | NODE_26_length_3378_cov_1.158134_1367_396 | -
butanoyl-CoA:acetyl-CoA C-butanoyltransferase | Acetyl-CoA + Butyryl-CoA <=> CoA + 3-Oxohexanoyl-CoA | cytosol | 2.3.1.16, 2.3.1.9 | NODE_26_length_3378_cov_1.158134_1367_396 | -
Octanoyl-CoA:acetyl-CoA C-acyltransferase | Acetyl-CoA + Octanoyl-CoA <=> CoA + 3-Oxodecanoyl-CoA | cytosol | 2.3.1.16 | NODE_26_length_3378_cov_1.158134_1367_396 | -
myristoyl-CoA:acetylCoA C-myristoyltransferase | Acetyl-CoA + Myristoyl-CoA <=> CoA + 3-Oxopalmitoyl-CoA | cytosol | 2.3.1.16 | NODE_26_length_3378_cov_1.158134_1367_396 | -
Decanoyl-CoA:acetyl-CoA C-acyltransferase | Acetyl-CoA + Decanoyl-CoA <=> CoA + 3-Oxododecanoyl-CoA | cytosol | 2.3.1.16 | NODE_26_length_3378_cov_1.158134_1367_396 | -
Hexanoyl-CoA:acetyl-CoA C-acyltransferase | Acetyl-CoA + Hexanoyl-CoA <=> CoA + 3-Oxooctanoyl-CoA | cytosol | 2.3.1.16 | NODE_26_length_3378_cov_1.158134_1367_396 | -
Acyl-CoA:acetyl-CoA C-acyltransferase | Acetyl-CoA + Acyl-CoA <=> CoA + 3-Oxoacyl-CoA | cytosol | 2.3.1.16 | NODE_26_length_3378_cov_1.158134_1367_396 | -
Lauroyl-CoA:acetyl-CoA C-acyltransferase | Acetyl-CoA + Lauroyl-CoA <=> CoA + 3-Oxotetradecanoyl-CoA | cytosol | 2.3.1.16 | NODE_26_length_3378_cov_1.158134_1367_396 | -
rxn07681 | Acetyl-CoA + OPC6-CoA <=> CoA + 3-Oxo-OPC8-CoA | cytosol | 2.3.1.16 | NODE_26_length_3378_cov_1.158134_1367_396 | -
rxn07685 | Acetyl-CoA + OPC4-CoA <=> CoA + 3-Oxo-OPC6-CoA | cytosol | 2.3.1.16 | NODE_26_length_3378_cov_1.158134_1367_396 | -
rxn07689 | Acetyl-CoA + (+)-7-Isojasmonic acid CoA <=> CoA + 3-Oxo-OPC4-CoA | cytosol | 2.3.1.16 | NODE_26_length_3378_cov_1.158134_1367_396 | -
rxn07727 | Acetyl-CoA + (4Z,7Z,10Z,13Z,16Z,19Z)-Docosahexaenoyl-CoA <=> CoA + (6Z,9Z,12Z,15Z,18Z,21Z)-3-Oxotetracosahexa-6,9,12,15,18,21-enoyl-CoA | cytosol | 2.3.1.16 | NODE_26_length_3378_cov_1.158134_1367_396 | -
rxn07743 | Acetyl-CoA + (4Z,7Z,10Z,13Z,16Z)-Docosapentaenoyl-CoA <=> CoA + (6Z,9Z,12Z,15Z,18Z)-3-Oxotetracosapenta-6,9,12,15,18-enoyl-CoA | cytosol | 2.3.1.16 | NODE_26_length_3378_cov_1.158134_1367_396 | -
7-methyl-3-oxo-6-octenoyl-CoA:acetyl-CoA C-acyltransferase | CoA + 7-Methyl-3-oxo-6-octenoyl-CoA <=> Acetyl-CoA + 5-Methylhex-4-enoyl-CoA | cytosol | 2.3.1.16 | NODE_26_length_3378_cov_1.158134_1367_396 | -
3-methylcrotonyl-CoA:acetyl-CoA C-acyltransferase | CoA + 5-Methyl-3-oxo-4-hexenoyl-CoA <=> H+ + Acetyl-CoA + Dimethylacryloyl-CoA | cytosol | 2.3.1.16 | NODE_26_length_3378_cov_1.158134_1367_396 | -
3-ketoacyl-CoA thiolase | CoA + 3-Oxostearoyl-CoA => H+ + Acetyl-CoA + Palmitoyl-CoA | cytosol | 2.3.1.16 | NODE_26_length_3378_cov_1.158134_1367_396 | -

Subsystem: 10-trans-heptadecenoyl-CoA degradation (reductase-dependent, yeast)